One subsystem of iRM588 (SophiaSantos/DesignOptimizationMicrobialCommunities), a genome-scale metabolic model of an organism or community that the file does not name: 6 reactions.
The model file names no subsystems; reactions are grouped by the subsystem or pathway that their identifiers have in BiGG, VMH, KEGG or MetaCyc, so a group may be only a fragment of its pathway.

1. Alanine racemase, EC 5.1.1.1
   ala-L <=> ala-D  (cytosol)

2. ALAALA
   atp + 2 ala-D <=> h + alaala + pi + adp  (cytosol)

3. L-aspartase, EC 4.3.1.1
   asp-L => fum + nh4  (cytosol)

4. L-alanine transaminase, EC 2.6.1.2
   ala-L + akg <=> pyr + glu-L  (cytosol)

5. Asparagine synthase (glutamine-hydrolysing), EC 6.3.5.4
   asp-L + atp + h2o + gln-L => asn-L + amp + ppi + h + glu-L  (cytosol)

6. L-aspartate oxidase, EC 1.4.3.16, 1.4.3.2
   asp-L + nad => 2 h + nadh + iasp  (cytosol)

Subsystem: Alanine and Aspartate Metabolism